ecoli_deFBA (YannickDuport/rdeFBA-Variability): Reactions with no subsystem (part 2 of 2)
Organism: an organism or community that the file does not name
197 reactions and 135 genes.

138. T_GLTA
   427 amino acid + 1281 ATP => Citrate synthase + 427 AMP + 427 Pyrophosphate + 854 ADP + 854 Phosphate (inorganic)  (cytosol)
   Genes: rplA, rplB, rplC, rplD, rplE, rplF, rplI, rplJ, rplK, rplL, rplM, rplN, rplO, rplP, rplQ, rplR, rplS, rplT, rplU, rplV, rplW, rplX, rplY, rpmA, rpmB, rpmC, rpmD, rpmE, rpmF, rpmG, rpmH, rpmI, rpmJ, rpsA, rpsB, rpsC, rpsD, rpsE, rpsF, rpsG, rpsH, rpsI, rpsJ, rpsK, rpsL, rpsM, rpsN, rpsO, rpsP, rpsQ, rpsR, rpsS, rpsT, rpsU_R

139. T_GND
   468 amino acid + 1404 ATP => 6-Phosphogluconate dehydrogenase (decarboxylating) + 468 AMP + 468 Pyrophosphate + 936 ADP + 936 Phosphate (inorganic)  (cytosol)
   Genes: rplA, rplB, rplC, rplD, rplE, rplF, rplI, rplJ, rplK, rplL, rplM, rplN, rplO, rplP, rplQ, rplR, rplS, rplT, rplU, rplV, rplW, rplX, rplY, rpmA, rpmB, rpmC, rpmD, rpmE, rpmF, rpmG, rpmH, rpmI, rpmJ, rpsA, rpsB, rpsC, rpsD, rpsE, rpsF, rpsG, rpsH, rpsI, rpsJ, rpsK, rpsL, rpsM, rpsN, rpsO, rpsP, rpsQ, rpsR, rpsS, rpsT, rpsU_R

140. T_GPMAR
   250 amino acid + 750 ATP => Phosphoglycerate mutase 1 + 250 AMP + 250 Pyrophosphate + 500 ADP + 500 Phosphate (inorganic)  (cytosol)
   Genes: rplA, rplB, rplC, rplD, rplE, rplF, rplI, rplJ, rplK, rplL, rplM, rplN, rplO, rplP, rplQ, rplR, rplS, rplT, rplU, rplV, rplW, rplX, rplY, rpmA, rpmB, rpmC, rpmD, rpmE, rpmF, rpmG, rpmH, rpmI, rpmJ, rpsA, rpsB, rpsC, rpsD, rpsE, rpsF, rpsG, rpsH, rpsI, rpsJ, rpsK, rpsL, rpsM, rpsN, rpsO, rpsP, rpsQ, rpsR, rpsS, rpsT, rpsU_R

141. T_GPMBR
   250 amino acid + 750 ATP => Phosphoglycerate mutase 2 + 250 AMP + 250 Pyrophosphate + 500 ADP + 500 Phosphate (inorganic)  (cytosol)
   Genes: rplA, rplB, rplC, rplD, rplE, rplF, rplI, rplJ, rplK, rplL, rplM, rplN, rplO, rplP, rplQ, rplR, rplS, rplT, rplU, rplV, rplW, rplX, rplY, rpmA, rpmB, rpmC, rpmD, rpmE, rpmF, rpmG, rpmH, rpmI, rpmJ, rpsA, rpsB, rpsC, rpsD, rpsE, rpsF, rpsG, rpsH, rpsI, rpsJ, rpsK, rpsL, rpsM, rpsN, rpsO, rpsP, rpsQ, rpsR, rpsS, rpsT, rpsU_R

142. T_GPSAR
   339 amino acid + 1017 ATP => Glycerol-3-phosphate-dehydrogenase-[NAD(P)+] + 339 AMP + 339 Pyrophosphate + 678 ADP + 678 Phosphate (inorganic)  (cytosol)
   Genes: rplA, rplB, rplC, rplD, rplE, rplF, rplI, rplJ, rplK, rplL, rplM, rplN, rplO, rplP, rplQ, rplR, rplS, rplT, rplU, rplV, rplW, rplX, rplY, rpmA, rpmB, rpmC, rpmD, rpmE, rpmF, rpmG, rpmH, rpmI, rpmJ, rpsA, rpsB, rpsC, rpsD, rpsE, rpsF, rpsG, rpsH, rpsI, rpsJ, rpsK, rpsL, rpsM, rpsN, rpsO, rpsP, rpsQ, rpsR, rpsS, rpsT, rpsU_R

143. T_ICDAR
   416 amino acid + 1248 ATP => Isocitrate dehydrogenase + 416 AMP + 416 Pyrophosphate + 832 ADP + 832 Phosphate (inorganic)  (cytosol)
   Genes: rplA, rplB, rplC, rplD, rplE, rplF, rplI, rplJ, rplK, rplL, rplM, rplN, rplO, rplP, rplQ, rplR, rplS, rplT, rplU, rplV, rplW, rplX, rplY, rpmA, rpmB, rpmC, rpmD, rpmE, rpmF, rpmG, rpmH, rpmI, rpmJ, rpsA, rpsB, rpsC, rpsD, rpsE, rpsF, rpsG, rpsH, rpsI, rpsJ, rpsK, rpsL, rpsM, rpsN, rpsO, rpsP, rpsQ, rpsR, rpsS, rpsT, rpsU_R

144. T_LACZ
   1024 amino acid + 3072 ATP => Beta-galactosidase (LACTase) + 1024 AMP + 1024 Pyrophosphate + 2048 ADP + 2048 Phosphate (inorganic)  (cytosol)
   Genes: rplA, rplB, rplC, rplD, rplE, rplF, rplI, rplJ, rplK, rplL, rplM, rplN, rplO, rplP, rplQ, rplR, rplS, rplT, rplU, rplV, rplW, rplX, rplY, rpmA, rpmB, rpmC, rpmD, rpmE, rpmF, rpmG, rpmH, rpmI, rpmJ, rpsA, rpsB, rpsC, rpsD, rpsE, rpsF, rpsG, rpsH, rpsI, rpsJ, rpsK, rpsL, rpsM, rpsN, rpsO, rpsP, rpsQ, rpsR, rpsS, rpsT, rpsU_R

145. T_MAEB
   759 amino acid + 2277 ATP => Malic enzyme (NADP) + 759 AMP + 759 Pyrophosphate + 1518 ADP + 1518 Phosphate (inorganic)  (cytosol)
   Genes: rplA, rplB, rplC, rplD, rplE, rplF, rplI, rplJ, rplK, rplL, rplM, rplN, rplO, rplP, rplQ, rplR, rplS, rplT, rplU, rplV, rplW, rplX, rplY, rpmA, rpmB, rpmC, rpmD, rpmE, rpmF, rpmG, rpmH, rpmI, rpmJ, rpsA, rpsB, rpsC, rpsD, rpsE, rpsF, rpsG, rpsH, rpsI, rpsJ, rpsK, rpsL, rpsM, rpsN, rpsO, rpsP, rpsQ, rpsR, rpsS, rpsT, rpsU_R

146. T_MDHR
   312 amino acid + 936 ATP => Malate dehydrogenase + 312 AMP + 312 Pyrophosphate + 624 ADP + 624 Phosphate (inorganic)  (cytosol)
   Genes: rplA, rplB, rplC, rplD, rplE, rplF, rplI, rplJ, rplK, rplL, rplM, rplN, rplO, rplP, rplQ, rplR, rplS, rplT, rplU, rplV, rplW, rplX, rplY, rpmA, rpmB, rpmC, rpmD, rpmE, rpmF, rpmG, rpmH, rpmI, rpmJ, rpsA, rpsB, rpsC, rpsD, rpsE, rpsF, rpsG, rpsH, rpsI, rpsJ, rpsK, rpsL, rpsM, rpsN, rpsO, rpsP, rpsQ, rpsR, rpsS, rpsT, rpsU_R

147. T_NDH
   434 amino acid + 1302 ATP => NADH dehydrogenase II + 434 AMP + 434 Pyrophosphate + 868 ADP + 868 Phosphate (inorganic)  (cytosol)
   Genes: rplA, rplB, rplC, rplD, rplE, rplF, rplI, rplJ, rplK, rplL, rplM, rplN, rplO, rplP, rplQ, rplR, rplS, rplT, rplU, rplV, rplW, rplX, rplY, rpmA, rpmB, rpmC, rpmD, rpmE, rpmF, rpmG, rpmH, rpmI, rpmJ, rpsA, rpsB, rpsC, rpsD, rpsE, rpsF, rpsG, rpsH, rpsI, rpsJ, rpsK, rpsL, rpsM, rpsN, rpsO, rpsP, rpsQ, rpsR, rpsS, rpsT, rpsU_R

148. T_NUOA
   4282 amino acid + 12846 ATP => NADH dehydrogenase I + 4282 AMP + 4282 Pyrophosphate + 8564 ADP + 8564 Phosphate (inorganic)  (cytosol)
   Genes: rplA, rplB, rplC, rplD, rplE, rplF, rplI, rplJ, rplK, rplL, rplM, rplN, rplO, rplP, rplQ, rplR, rplS, rplT, rplU, rplV, rplW, rplX, rplY, rpmA, rpmB, rpmC, rpmD, rpmE, rpmF, rpmG, rpmH, rpmI, rpmJ, rpsA, rpsB, rpsC, rpsD, rpsE, rpsF, rpsG, rpsH, rpsI, rpsJ, rpsK, rpsL, rpsM, rpsN, rpsO, rpsP, rpsQ, rpsR, rpsS, rpsT, rpsU_R

149. T_PCKA
   540 amino acid + 1620 ATP => Phosphoenolpyruvate carboxykinase + 540 AMP + 540 Pyrophosphate + 1080 ADP + 1080 Phosphate (inorganic)  (cytosol)
   Genes: rplA, rplB, rplC, rplD, rplE, rplF, rplI, rplJ, rplK, rplL, rplM, rplN, rplO, rplP, rplQ, rplR, rplS, rplT, rplU, rplV, rplW, rplX, rplY, rpmA, rpmB, rpmC, rpmD, rpmE, rpmF, rpmG, rpmH, rpmI, rpmJ, rpsA, rpsB, rpsC, rpsD, rpsE, rpsF, rpsG, rpsH, rpsI, rpsJ, rpsK, rpsL, rpsM, rpsN, rpsO, rpsP, rpsQ, rpsR, rpsS, rpsT, rpsU_R

150. T_PFKA
   320 amino acid + 960 ATP => Phosphofructokinase + 320 AMP + 320 Pyrophosphate + 640 ADP + 640 Phosphate (inorganic)  (cytosol)
   Genes: rplA, rplB, rplC, rplD, rplE, rplF, rplI, rplJ, rplK, rplL, rplM, rplN, rplO, rplP, rplQ, rplR, rplS, rplT, rplU, rplV, rplW, rplX, rplY, rpmA, rpmB, rpmC, rpmD, rpmE, rpmF, rpmG, rpmH, rpmI, rpmJ, rpsA, rpsB, rpsC, rpsD, rpsE, rpsF, rpsG, rpsH, rpsI, rpsJ, rpsK, rpsL, rpsM, rpsN, rpsO, rpsP, rpsQ, rpsR, rpsS, rpsT, rpsU_R

151. T_PFKB
   309 amino acid + 927 ATP => Phosphofructokinase B + 309 AMP + 309 Pyrophosphate + 618 ADP + 618 Phosphate (inorganic)  (cytosol)
   Genes: rplA, rplB, rplC, rplD, rplE, rplF, rplI, rplJ, rplK, rplL, rplM, rplN, rplO, rplP, rplQ, rplR, rplS, rplT, rplU, rplV, rplW, rplX, rplY, rpmA, rpmB, rpmC, rpmD, rpmE, rpmF, rpmG, rpmH, rpmI, rpmJ, rpsA, rpsB, rpsC, rpsD, rpsE, rpsF, rpsG, rpsH, rpsI, rpsJ, rpsK, rpsL, rpsM, rpsN, rpsO, rpsP, rpsQ, rpsR, rpsS, rpsT, rpsU_R

152. T_PFLA
   1006 amino acid + 3018 ATP => Pyruvate formate lyase 1 + 1006 AMP + 1006 Pyrophosphate + 2012 ADP + 2012 Phosphate (inorganic)  (cytosol)
   Genes: rplA, rplB, rplC, rplD, rplE, rplF, rplI, rplJ, rplK, rplL, rplM, rplN, rplO, rplP, rplQ, rplR, rplS, rplT, rplU, rplV, rplW, rplX, rplY, rpmA, rpmB, rpmC, rpmD, rpmE, rpmF, rpmG, rpmH, rpmI, rpmJ, rpsA, rpsB, rpsC, rpsD, rpsE, rpsF, rpsG, rpsH, rpsI, rpsJ, rpsK, rpsL, rpsM, rpsN, rpsO, rpsP, rpsQ, rpsR, rpsS, rpsT, rpsU_R

153. T_PFLC
   1057 amino acid + 3171 ATP => Pyruvate formate lyase 2 + 1057 AMP + 1057 Pyrophosphate + 2114 ADP + 2114 Phosphate (inorganic)  (cytosol)
   Genes: rplA, rplB, rplC, rplD, rplE, rplF, rplI, rplJ, rplK, rplL, rplM, rplN, rplO, rplP, rplQ, rplR, rplS, rplT, rplU, rplV, rplW, rplX, rplY, rpmA, rpmB, rpmC, rpmD, rpmE, rpmF, rpmG, rpmH, rpmI, rpmJ, rpsA, rpsB, rpsC, rpsD, rpsE, rpsF, rpsG, rpsH, rpsI, rpsJ, rpsK, rpsL, rpsM, rpsN, rpsO, rpsP, rpsQ, rpsR, rpsS, rpsT, rpsU_R

154. T_PGIR
   549 amino acid + 1647 ATP => Phosphoglucose isomerase + 549 AMP + 549 Pyrophosphate + 1098 ADP + 1098 Phosphate (inorganic)  (cytosol)
   Genes: rplA, rplB, rplC, rplD, rplE, rplF, rplI, rplJ, rplK, rplL, rplM, rplN, rplO, rplP, rplQ, rplR, rplS, rplT, rplU, rplV, rplW, rplX, rplY, rpmA, rpmB, rpmC, rpmD, rpmE, rpmF, rpmG, rpmH, rpmI, rpmJ, rpsA, rpsB, rpsC, rpsD, rpsE, rpsF, rpsG, rpsH, rpsI, rpsJ, rpsK, rpsL, rpsM, rpsN, rpsO, rpsP, rpsQ, rpsR, rpsS, rpsT, rpsU_R

155. T_PGKR
   387 amino acid + 1161 ATP => Phosphoglycerate kinase + 387 AMP + 387 Pyrophosphate + 774 ADP + 774 Phosphate (inorganic)  (cytosol)
   Genes: rplA, rplB, rplC, rplD, rplE, rplF, rplI, rplJ, rplK, rplL, rplM, rplN, rplO, rplP, rplQ, rplR, rplS, rplT, rplU, rplV, rplW, rplX, rplY, rpmA, rpmB, rpmC, rpmD, rpmE, rpmF, rpmG, rpmH, rpmI, rpmJ, rpsA, rpsB, rpsC, rpsD, rpsE, rpsF, rpsG, rpsH, rpsI, rpsJ, rpsK, rpsL, rpsM, rpsN, rpsO, rpsP, rpsQ, rpsR, rpsS, rpsT, rpsU_R

156. T_PGL
   331 amino acid + 993 ATP => 6-Phosphogluconolactonase + 331 AMP + 331 Pyrophosphate + 662 ADP + 662 Phosphate (inorganic)  (cytosol)
   Genes: rplA, rplB, rplC, rplD, rplE, rplF, rplI, rplJ, rplK, rplL, rplM, rplN, rplO, rplP, rplQ, rplR, rplS, rplT, rplU, rplV, rplW, rplX, rplY, rpmA, rpmB, rpmC, rpmD, rpmE, rpmF, rpmG, rpmH, rpmI, rpmJ, rpsA, rpsB, rpsC, rpsD, rpsE, rpsF, rpsG, rpsH, rpsI, rpsJ, rpsK, rpsL, rpsM, rpsN, rpsO, rpsP, rpsQ, rpsR, rpsS, rpsT, rpsU_R

157. T_PGMR
   546 amino acid + 1638 ATP => Phosphoglucomutase + 546 AMP + 546 Pyrophosphate + 1092 ADP + 1092 Phosphate (inorganic)  (cytosol)
   Genes: rplA, rplB, rplC, rplD, rplE, rplF, rplI, rplJ, rplK, rplL, rplM, rplN, rplO, rplP, rplQ, rplR, rplS, rplT, rplU, rplV, rplW, rplX, rplY, rpmA, rpmB, rpmC, rpmD, rpmE, rpmF, rpmG, rpmH, rpmI, rpmJ, rpsA, rpsB, rpsC, rpsD, rpsE, rpsF, rpsG, rpsH, rpsI, rpsJ, rpsK, rpsL, rpsM, rpsN, rpsO, rpsP, rpsQ, rpsR, rpsS, rpsT, rpsU_R

158. T_PNTA1
   972 amino acid + 2916 ATP => Pyridine nucleotide transhydrogenase + 972 AMP + 972 Pyrophosphate + 1944 ADP + 1944 Phosphate (inorganic)  (cytosol)
   Genes: rplA, rplB, rplC, rplD, rplE, rplF, rplI, rplJ, rplK, rplL, rplM, rplN, rplO, rplP, rplQ, rplR, rplS, rplT, rplU, rplV, rplW, rplX, rplY, rpmA, rpmB, rpmC, rpmD, rpmE, rpmF, rpmG, rpmH, rpmI, rpmJ, rpsA, rpsB, rpsC, rpsD, rpsE, rpsF, rpsG, rpsH, rpsI, rpsJ, rpsK, rpsL, rpsM, rpsN, rpsO, rpsP, rpsQ, rpsR, rpsS, rpsT, rpsU_R

159. T_PNTA2
   972 amino acid + 2916 ATP => Pyridine nucleotide transhydrogenase + 972 AMP + 972 Pyrophosphate + 1944 ADP + 1944 Phosphate (inorganic)  (cytosol)
   Genes: rplA, rplB, rplC, rplD, rplE, rplF, rplI, rplJ, rplK, rplL, rplM, rplN, rplO, rplP, rplQ, rplR, rplS, rplT, rplU, rplV, rplW, rplX, rplY, rpmA, rpmB, rpmC, rpmD, rpmE, rpmF, rpmG, rpmH, rpmI, rpmJ, rpsA, rpsB, rpsC, rpsD, rpsE, rpsF, rpsG, rpsH, rpsI, rpsJ, rpsK, rpsL, rpsM, rpsN, rpsO, rpsP, rpsQ, rpsR, rpsS, rpsT, rpsU_R

160. T_PPA
   176 amino acid + 528 ATP => Inorganic pyrophosphatase + 176 AMP + 176 Pyrophosphate + 352 ADP + 352 Phosphate (inorganic)  (cytosol)
   Genes: rplA, rplB, rplC, rplD, rplE, rplF, rplI, rplJ, rplK, rplL, rplM, rplN, rplO, rplP, rplQ, rplR, rplS, rplT, rplU, rplV, rplW, rplX, rplY, rpmA, rpmB, rpmC, rpmD, rpmE, rpmF, rpmG, rpmH, rpmI, rpmJ, rpsA, rpsB, rpsC, rpsD, rpsE, rpsF, rpsG, rpsH, rpsI, rpsJ, rpsK, rpsL, rpsM, rpsN, rpsO, rpsP, rpsQ, rpsR, rpsS, rpsT, rpsU_R

161. T_PPC
   883 amino acid + 2649 ATP => Phosphoenolpyruvate carboxylase + 883 AMP + 883 Pyrophosphate + 1766 ADP + 1766 Phosphate (inorganic)  (cytosol)
   Genes: rplA, rplB, rplC, rplD, rplE, rplF, rplI, rplJ, rplK, rplL, rplM, rplN, rplO, rplP, rplQ, rplR, rplS, rplT, rplU, rplV, rplW, rplX, rplY, rpmA, rpmB, rpmC, rpmD, rpmE, rpmF, rpmG, rpmH, rpmI, rpmJ, rpsA, rpsB, rpsC, rpsD, rpsE, rpsF, rpsG, rpsH, rpsI, rpsJ, rpsK, rpsL, rpsM, rpsN, rpsO, rpsP, rpsQ, rpsR, rpsS, rpsT, rpsU_R

162. T_PPSA
   792 amino acid + 2376 ATP => Phosphoenolpyruvate synthase + 792 AMP + 792 Pyrophosphate + 1584 ADP + 1584 Phosphate (inorganic)  (cytosol)
   Genes: rplA, rplB, rplC, rplD, rplE, rplF, rplI, rplJ, rplK, rplL, rplM, rplN, rplO, rplP, rplQ, rplR, rplS, rplT, rplU, rplV, rplW, rplX, rplY, rpmA, rpmB, rpmC, rpmD, rpmE, rpmF, rpmG, rpmH, rpmI, rpmJ, rpsA, rpsB, rpsC, rpsD, rpsE, rpsF, rpsG, rpsH, rpsI, rpsJ, rpsK, rpsL, rpsM, rpsN, rpsO, rpsP, rpsQ, rpsR, rpsS, rpsT, rpsU_R

163. T_PTAR
   714 amino acid + 2142 ATP => Phosphotransacetylase + 714 AMP + 714 Pyrophosphate + 1428 ADP + 1428 Phosphate (inorganic)  (cytosol)
   Genes: rplA, rplB, rplC, rplD, rplE, rplF, rplI, rplJ, rplK, rplL, rplM, rplN, rplO, rplP, rplQ, rplR, rplS, rplT, rplU, rplV, rplW, rplX, rplY, rpmA, rpmB, rpmC, rpmD, rpmE, rpmF, rpmG, rpmH, rpmI, rpmJ, rpsA, rpsB, rpsC, rpsD, rpsE, rpsF, rpsG, rpsH, rpsI, rpsJ, rpsK, rpsL, rpsM, rpsN, rpsO, rpsP, rpsQ, rpsR, rpsS, rpsT, rpsU_R

164. T_PYKA
   480 amino acid + 1440 ATP => Pyruvate Kinase II + 480 AMP + 480 Pyrophosphate + 960 ADP + 960 Phosphate (inorganic)  (cytosol)
   Genes: rplA, rplB, rplC, rplD, rplE, rplF, rplI, rplJ, rplK, rplL, rplM, rplN, rplO, rplP, rplQ, rplR, rplS, rplT, rplU, rplV, rplW, rplX, rplY, rpmA, rpmB, rpmC, rpmD, rpmE, rpmF, rpmG, rpmH, rpmI, rpmJ, rpsA, rpsB, rpsC, rpsD, rpsE, rpsF, rpsG, rpsH, rpsI, rpsJ, rpsK, rpsL, rpsM, rpsN, rpsO, rpsP, rpsQ, rpsR, rpsS, rpsT, rpsU_R

165. T_PYKF
   470 amino acid + 1410 ATP => Pyruvate Kinase I + 470 AMP + 470 Pyrophosphate + 940 ADP + 940 Phosphate (inorganic)  (cytosol)
   Genes: rplA, rplB, rplC, rplD, rplE, rplF, rplI, rplJ, rplK, rplL, rplM, rplN, rplO, rplP, rplQ, rplR, rplS, rplT, rplU, rplV, rplW, rplX, rplY, rpmA, rpmB, rpmC, rpmD, rpmE, rpmF, rpmG, rpmH, rpmI, rpmJ, rpsA, rpsB, rpsC, rpsD, rpsE, rpsF, rpsG, rpsH, rpsI, rpsJ, rpsK, rpsL, rpsM, rpsN, rpsO, rpsP, rpsQ, rpsR, rpsS, rpsT, rpsU_R

166. T_RBSK
   309 amino acid + 927 ATP => Ribokinase + 309 AMP + 309 Pyrophosphate + 618 ADP + 618 Phosphate (inorganic)  (cytosol)
   Genes: rplA, rplB, rplC, rplD, rplE, rplF, rplI, rplJ, rplK, rplL, rplM, rplN, rplO, rplP, rplQ, rplR, rplS, rplT, rplU, rplV, rplW, rplX, rplY, rpmA, rpmB, rpmC, rpmD, rpmE, rpmF, rpmG, rpmH, rpmI, rpmJ, rpsA, rpsB, rpsC, rpsD, rpsE, rpsF, rpsG, rpsH, rpsI, rpsJ, rpsK, rpsL, rpsM, rpsN, rpsO, rpsP, rpsQ, rpsR, rpsS, rpsT, rpsU_R

167. T_RPER
   225 amino acid + 675 ATP => Ribulose phosphate 3-epimerase + 225 AMP + 225 Pyrophosphate + 450 ADP + 450 Phosphate (inorganic)  (cytosol)
   Genes: rplA, rplB, rplC, rplD, rplE, rplF, rplI, rplJ, rplK, rplL, rplM, rplN, rplO, rplP, rplQ, rplR, rplS, rplT, rplU, rplV, rplW, rplX, rplY, rpmA, rpmB, rpmC, rpmD, rpmE, rpmF, rpmG, rpmH, rpmI, rpmJ, rpsA, rpsB, rpsC, rpsD, rpsE, rpsF, rpsG, rpsH, rpsI, rpsJ, rpsK, rpsL, rpsM, rpsN, rpsO, rpsP, rpsQ, rpsR, rpsS, rpsT, rpsU_R

168. T_RPIAR
   219 amino acid + 657 ATP => Ribose-5-phosphate isomerase A + 219 AMP + 219 Pyrophosphate + 438 ADP + 438 Phosphate (inorganic)  (cytosol)
   Genes: rplA, rplB, rplC, rplD, rplE, rplF, rplI, rplJ, rplK, rplL, rplM, rplN, rplO, rplP, rplQ, rplR, rplS, rplT, rplU, rplV, rplW, rplX, rplY, rpmA, rpmB, rpmC, rpmD, rpmE, rpmF, rpmG, rpmH, rpmI, rpmJ, rpsA, rpsB, rpsC, rpsD, rpsE, rpsF, rpsG, rpsH, rpsI, rpsJ, rpsK, rpsL, rpsM, rpsN, rpsO, rpsP, rpsQ, rpsR, rpsS, rpsT, rpsU_R

169. T_RPIBR
   149 amino acid + 447 ATP => Ribose-5-phosphate isomerase B + 149 AMP + 149 Pyrophosphate + 298 ADP + 298 Phosphate (inorganic)  (cytosol)
   Genes: rplA, rplB, rplC, rplD, rplE, rplF, rplI, rplJ, rplK, rplL, rplM, rplN, rplO, rplP, rplQ, rplR, rplS, rplT, rplU, rplV, rplW, rplX, rplY, rpmA, rpmB, rpmC, rpmD, rpmE, rpmF, rpmG, rpmH, rpmI, rpmJ, rpsA, rpsB, rpsC, rpsD, rpsE, rpsF, rpsG, rpsH, rpsI, rpsJ, rpsK, rpsL, rpsM, rpsN, rpsO, rpsP, rpsQ, rpsR, rpsS, rpsT, rpsU_R

170. T_SDHA1
   1070 amino acid + 3210 ATP => Succinate dehydrogenase + 1070 AMP + 1070 Pyrophosphate + 2140 ADP + 2140 Phosphate (inorganic)  (cytosol)
   Genes: rplA, rplB, rplC, rplD, rplE, rplF, rplI, rplJ, rplK, rplL, rplM, rplN, rplO, rplP, rplQ, rplR, rplS, rplT, rplU, rplV, rplW, rplX, rplY, rpmA, rpmB, rpmC, rpmD, rpmE, rpmF, rpmG, rpmH, rpmI, rpmJ, rpsA, rpsB, rpsC, rpsD, rpsE, rpsF, rpsG, rpsH, rpsI, rpsJ, rpsK, rpsL, rpsM, rpsN, rpsO, rpsP, rpsQ, rpsR, rpsS, rpsT, rpsU_R

171. T_SDHA2
   1070 amino acid + 3210 ATP => Succinate dehydrogenase complex + 1070 AMP + 1070 Pyrophosphate + 2140 ADP + 2140 Phosphate (inorganic)  (cytosol)
   Genes: rplA, rplB, rplC, rplD, rplE, rplF, rplI, rplJ, rplK, rplL, rplM, rplN, rplO, rplP, rplQ, rplR, rplS, rplT, rplU, rplV, rplW, rplX, rplY, rpmA, rpmB, rpmC, rpmD, rpmE, rpmF, rpmG, rpmH, rpmI, rpmJ, rpsA, rpsB, rpsC, rpsD, rpsE, rpsF, rpsG, rpsH, rpsI, rpsJ, rpsK, rpsL, rpsM, rpsN, rpsO, rpsP, rpsQ, rpsR, rpsS, rpsT, rpsU_R

172. T_SFCA
   565 amino acid + 1695 ATP => Malic enzyme (NAD) + 565 AMP + 565 Pyrophosphate + 1130 ADP + 1130 Phosphate (inorganic)  (cytosol)
   Genes: rplA, rplB, rplC, rplD, rplE, rplF, rplI, rplJ, rplK, rplL, rplM, rplN, rplO, rplP, rplQ, rplR, rplS, rplT, rplU, rplV, rplW, rplX, rplY, rpmA, rpmB, rpmC, rpmD, rpmE, rpmF, rpmG, rpmH, rpmI, rpmJ, rpsA, rpsB, rpsC, rpsD, rpsE, rpsF, rpsG, rpsH, rpsI, rpsJ, rpsK, rpsL, rpsM, rpsN, rpsO, rpsP, rpsQ, rpsR, rpsS, rpsT, rpsU_R

173. T_SUCA
   1812 amino acid + 5436 ATP => 2-Ketoglutarate dehyrogenase + 1812 AMP + 1812 Pyrophosphate + 3624 ADP + 3624 Phosphate (inorganic)  (cytosol)
   Genes: rplA, rplB, rplC, rplD, rplE, rplF, rplI, rplJ, rplK, rplL, rplM, rplN, rplO, rplP, rplQ, rplR, rplS, rplT, rplU, rplV, rplW, rplX, rplY, rpmA, rpmB, rpmC, rpmD, rpmE, rpmF, rpmG, rpmH, rpmI, rpmJ, rpsA, rpsB, rpsC, rpsD, rpsE, rpsF, rpsG, rpsH, rpsI, rpsJ, rpsK, rpsL, rpsM, rpsN, rpsO, rpsP, rpsQ, rpsR, rpsS, rpsT, rpsU_R

174. T_SUCCR
   677 amino acid + 2031 ATP => Succinyl-CoA synthetase + 677 AMP + 677 Pyrophosphate + 1354 ADP + 1354 Phosphate (inorganic)  (cytosol)
   Genes: rplA, rplB, rplC, rplD, rplE, rplF, rplI, rplJ, rplK, rplL, rplM, rplN, rplO, rplP, rplQ, rplR, rplS, rplT, rplU, rplV, rplW, rplX, rplY, rpmA, rpmB, rpmC, rpmD, rpmE, rpmF, rpmG, rpmH, rpmI, rpmJ, rpsA, rpsB, rpsC, rpsD, rpsE, rpsF, rpsG, rpsH, rpsI, rpsJ, rpsK, rpsL, rpsM, rpsN, rpsO, rpsP, rpsQ, rpsR, rpsS, rpsT, rpsU_R

175. T_TALAR
   316 amino acid + 948 ATP => Transaldolase A + 316 AMP + 316 Pyrophosphate + 632 ADP + 632 Phosphate (inorganic)  (cytosol)
   Genes: rplA, rplB, rplC, rplD, rplE, rplF, rplI, rplJ, rplK, rplL, rplM, rplN, rplO, rplP, rplQ, rplR, rplS, rplT, rplU, rplV, rplW, rplX, rplY, rpmA, rpmB, rpmC, rpmD, rpmE, rpmF, rpmG, rpmH, rpmI, rpmJ, rpsA, rpsB, rpsC, rpsD, rpsE, rpsF, rpsG, rpsH, rpsI, rpsJ, rpsK, rpsL, rpsM, rpsN, rpsO, rpsP, rpsQ, rpsR, rpsS, rpsT, rpsU_R

176. T_TALBR
   317 amino acid + 951 ATP => Transaldolase B + 317 AMP + 317 Pyrophosphate + 634 ADP + 634 Phosphate (inorganic)  (cytosol)
   Genes: rplA, rplB, rplC, rplD, rplE, rplF, rplI, rplJ, rplK, rplL, rplM, rplN, rplO, rplP, rplQ, rplR, rplS, rplT, rplU, rplV, rplW, rplX, rplY, rpmA, rpmB, rpmC, rpmD, rpmE, rpmF, rpmG, rpmH, rpmI, rpmJ, rpsA, rpsB, rpsC, rpsD, rpsE, rpsF, rpsG, rpsH, rpsI, rpsJ, rpsK, rpsL, rpsM, rpsN, rpsO, rpsP, rpsQ, rpsR, rpsS, rpsT, rpsU_R

177. T_TKTA1R
   663 amino acid + 1989 ATP => Transketolase I + 663 AMP + 663 Pyrophosphate + 1326 ADP + 1326 Phosphate (inorganic)  (cytosol)
   Genes: rplA, rplB, rplC, rplD, rplE, rplF, rplI, rplJ, rplK, rplL, rplM, rplN, rplO, rplP, rplQ, rplR, rplS, rplT, rplU, rplV, rplW, rplX, rplY, rpmA, rpmB, rpmC, rpmD, rpmE, rpmF, rpmG, rpmH, rpmI, rpmJ, rpsA, rpsB, rpsC, rpsD, rpsE, rpsF, rpsG, rpsH, rpsI, rpsJ, rpsK, rpsL, rpsM, rpsN, rpsO, rpsP, rpsQ, rpsR, rpsS, rpsT, rpsU_R

178. T_TKTA2R
   663 amino acid + 1989 ATP => Transketolase I + 663 AMP + 663 Pyrophosphate + 1326 ADP + 1326 Phosphate (inorganic)  (cytosol)
   Genes: rplA, rplB, rplC, rplD, rplE, rplF, rplI, rplJ, rplK, rplL, rplM, rplN, rplO, rplP, rplQ, rplR, rplS, rplT, rplU, rplV, rplW, rplX, rplY, rpmA, rpmB, rpmC, rpmD, rpmE, rpmF, rpmG, rpmH, rpmI, rpmJ, rpsA, rpsB, rpsC, rpsD, rpsE, rpsF, rpsG, rpsH, rpsI, rpsJ, rpsK, rpsL, rpsM, rpsN, rpsO, rpsP, rpsQ, rpsR, rpsS, rpsT, rpsU_R

179. T_TKTB1R
   667 amino acid + 2001 ATP => Transketolase II + 667 AMP + 667 Pyrophosphate + 1334 ADP + 1334 Phosphate (inorganic)  (cytosol)
   Genes: rplA, rplB, rplC, rplD, rplE, rplF, rplI, rplJ, rplK, rplL, rplM, rplN, rplO, rplP, rplQ, rplR, rplS, rplT, rplU, rplV, rplW, rplX, rplY, rpmA, rpmB, rpmC, rpmD, rpmE, rpmF, rpmG, rpmH, rpmI, rpmJ, rpsA, rpsB, rpsC, rpsD, rpsE, rpsF, rpsG, rpsH, rpsI, rpsJ, rpsK, rpsL, rpsM, rpsN, rpsO, rpsP, rpsQ, rpsR, rpsS, rpsT, rpsU_R

180. T_TKTB2R
   667 amino acid + 2001 ATP => Transketolase II + 667 AMP + 667 Pyrophosphate + 1334 ADP + 1334 Phosphate (inorganic)  (cytosol)
   Genes: rplA, rplB, rplC, rplD, rplE, rplF, rplI, rplJ, rplK, rplL, rplM, rplN, rplO, rplP, rplQ, rplR, rplS, rplT, rplU, rplV, rplW, rplX, rplY, rpmA, rpmB, rpmC, rpmD, rpmE, rpmF, rpmG, rpmH, rpmI, rpmJ, rpsA, rpsB, rpsC, rpsD, rpsE, rpsF, rpsG, rpsH, rpsI, rpsJ, rpsK, rpsL, rpsM, rpsN, rpsO, rpsP, rpsQ, rpsR, rpsS, rpsT, rpsU_R

181. T_TPIAR
   255 amino acid + 765 ATP => Triosphosphate Isomerase + 255 AMP + 255 Pyrophosphate + 510 ADP + 510 Phosphate (inorganic)  (cytosol)
   Genes: rplA, rplB, rplC, rplD, rplE, rplF, rplI, rplJ, rplK, rplL, rplM, rplN, rplO, rplP, rplQ, rplR, rplS, rplT, rplU, rplV, rplW, rplX, rplY, rpmA, rpmB, rpmC, rpmD, rpmE, rpmF, rpmG, rpmH, rpmI, rpmJ, rpsA, rpsB, rpsC, rpsD, rpsE, rpsF, rpsG, rpsH, rpsI, rpsJ, rpsK, rpsL, rpsM, rpsN, rpsO, rpsP, rpsQ, rpsR, rpsS, rpsT, rpsU_R

182. T_ZWFR
   491 amino acid + 1473 ATP => Glucose 6-phosphate-1-dehydrogenase + 491 AMP + 491 Pyrophosphate + 982 ADP + 982 Phosphate (inorganic)  (cytosol)
   Genes: rplA, rplB, rplC, rplD, rplE, rplF, rplI, rplJ, rplK, rplL, rplM, rplN, rplO, rplP, rplQ, rplR, rplS, rplT, rplU, rplV, rplW, rplX, rplY, rpmA, rpmB, rpmC, rpmD, rpmE, rpmF, rpmG, rpmH, rpmI, rpmJ, rpsA, rpsB, rpsC, rpsD, rpsE, rpsF, rpsG, rpsH, rpsI, rpsJ, rpsK, rpsL, rpsM, rpsN, rpsO, rpsP, rpsQ, rpsR, rpsS, rpsT, rpsU_R

183. T_FORUPR
   285 amino acid + 855 ATP => Formate transport + 285 AMP + 285 Pyrophosphate + 570 ADP + 570 Phosphate (inorganic)  (cytosol)
   Genes: rplA, rplB, rplC, rplD, rplE, rplF, rplI, rplJ, rplK, rplL, rplM, rplN, rplO, rplP, rplQ, rplR, rplS, rplT, rplU, rplV, rplW, rplX, rplY, rpmA, rpmB, rpmC, rpmD, rpmE, rpmF, rpmG, rpmH, rpmI, rpmJ, rpsA, rpsB, rpsC, rpsD, rpsE, rpsF, rpsG, rpsH, rpsI, rpsJ, rpsK, rpsL, rpsM, rpsN, rpsO, rpsP, rpsQ, rpsR, rpsS, rpsT, rpsU_R

184. T_GLCPTS
   1306 amino acid + 3918 ATP => Glucose transport + 1306 AMP + 1306 Pyrophosphate + 2612 ADP + 2612 Phosphate (inorganic)  (cytosol)
   Genes: rplA, rplB, rplC, rplD, rplE, rplF, rplI, rplJ, rplK, rplL, rplM, rplN, rplO, rplP, rplQ, rplR, rplS, rplT, rplU, rplV, rplW, rplX, rplY, rpmA, rpmB, rpmC, rpmD, rpmE, rpmF, rpmG, rpmH, rpmI, rpmJ, rpsA, rpsB, rpsC, rpsD, rpsE, rpsF, rpsG, rpsH, rpsI, rpsJ, rpsK, rpsL, rpsM, rpsN, rpsO, rpsP, rpsQ, rpsR, rpsS, rpsT, rpsU_R

185. T_GLCUP
   464 amino acid + 1392 ATP => Glucose transport (low affinity) + 464 AMP + 464 Pyrophosphate + 928 ADP + 928 Phosphate (inorganic)  (cytosol)
   Genes: rplA, rplB, rplC, rplD, rplE, rplF, rplI, rplJ, rplK, rplL, rplM, rplN, rplO, rplP, rplQ, rplR, rplS, rplT, rplU, rplV, rplW, rplX, rplY, rpmA, rpmB, rpmC, rpmD, rpmE, rpmF, rpmG, rpmH, rpmI, rpmJ, rpsA, rpsB, rpsC, rpsD, rpsE, rpsF, rpsG, rpsH, rpsI, rpsJ, rpsK, rpsL, rpsM, rpsN, rpsO, rpsP, rpsQ, rpsR, rpsS, rpsT, rpsU_R

186. T_GLUPR
   281 amino acid + 843 ATP => Glycerol transporter + 281 AMP + 281 Pyrophosphate + 562 ADP + 562 Phosphate (inorganic)  (cytosol)
   Genes: rplA, rplB, rplC, rplD, rplE, rplF, rplI, rplJ, rplK, rplL, rplM, rplN, rplO, rplP, rplQ, rplR, rplS, rplT, rplU, rplV, rplW, rplX, rplY, rpmA, rpmB, rpmC, rpmD, rpmE, rpmF, rpmG, rpmH, rpmI, rpmJ, rpsA, rpsB, rpsC, rpsD, rpsE, rpsF, rpsG, rpsH, rpsI, rpsJ, rpsK, rpsL, rpsM, rpsN, rpsO, rpsP, rpsQ, rpsR, rpsS, rpsT, rpsU_R

187. T_LACYR
   417 amino acid + 1251 ATP => Lactose permease + 417 AMP + 417 Pyrophosphate + 834 ADP + 834 Phosphate (inorganic)  (cytosol)
   Genes: rplA, rplB, rplC, rplD, rplE, rplF, rplI, rplJ, rplK, rplL, rplM, rplN, rplO, rplP, rplQ, rplR, rplS, rplT, rplU, rplV, rplW, rplX, rplY, rpmA, rpmB, rpmC, rpmD, rpmE, rpmF, rpmG, rpmH, rpmI, rpmJ, rpsA, rpsB, rpsC, rpsD, rpsE, rpsF, rpsG, rpsH, rpsI, rpsJ, rpsK, rpsL, rpsM, rpsN, rpsO, rpsP, rpsQ, rpsR, rpsS, rpsT, rpsU_R

188. T_PIUP2R
   998 amino acid + 2994 ATP => Phosphate transport + 998 AMP + 998 Pyrophosphate + 1996 ADP + 1996 Phosphate (inorganic)  (cytosol)
   Genes: rplA, rplB, rplC, rplD, rplE, rplF, rplI, rplJ, rplK, rplL, rplM, rplN, rplO, rplP, rplQ, rplR, rplS, rplT, rplU, rplV, rplW, rplX, rplY, rpmA, rpmB, rpmC, rpmD, rpmE, rpmF, rpmG, rpmH, rpmI, rpmJ, rpsA, rpsB, rpsC, rpsD, rpsE, rpsF, rpsG, rpsH, rpsI, rpsJ, rpsK, rpsL, rpsM, rpsN, rpsO, rpsP, rpsQ, rpsR, rpsS, rpsT, rpsU_R

189. T_RIBUPR
   1257 amino acid + 3771 ATP => Ribose transport + 1257 AMP + 1257 Pyrophosphate + 2514 ADP + 2514 Phosphate (inorganic)  (cytosol)
   Genes: rplA, rplB, rplC, rplD, rplE, rplF, rplI, rplJ, rplK, rplL, rplM, rplN, rplO, rplP, rplQ, rplR, rplS, rplT, rplU, rplV, rplW, rplX, rplY, rpmA, rpmB, rpmC, rpmD, rpmE, rpmF, rpmG, rpmH, rpmI, rpmJ, rpsA, rpsB, rpsC, rpsD, rpsE, rpsF, rpsG, rpsH, rpsI, rpsJ, rpsK, rpsL, rpsM, rpsN, rpsO, rpsP, rpsQ, rpsR, rpsS, rpsT, rpsU_R

190. T_DCTAR
   428 amino acid + 1284 ATP => Succinate transport + 428 AMP + 428 Pyrophosphate + 856 ADP + 856 Phosphate (inorganic)  (cytosol)
   Genes: rplA, rplB, rplC, rplD, rplE, rplF, rplI, rplJ, rplK, rplL, rplM, rplN, rplO, rplP, rplQ, rplR, rplS, rplT, rplU, rplV, rplW, rplX, rplY, rpmA, rpmB, rpmC, rpmD, rpmE, rpmF, rpmG, rpmH, rpmI, rpmJ, rpsA, rpsB, rpsC, rpsD, rpsE, rpsF, rpsG, rpsH, rpsI, rpsJ, rpsK, rpsL, rpsM, rpsN, rpsO, rpsP, rpsQ, rpsR, rpsS, rpsT, rpsU_R

191. T_DCUAR
   433 amino acid + 1299 ATP => Succinate transport + 433 AMP + 433 Pyrophosphate + 866 ADP + 866 Phosphate (inorganic)  (cytosol)
   Genes: rplA, rplB, rplC, rplD, rplE, rplF, rplI, rplJ, rplK, rplL, rplM, rplN, rplO, rplP, rplQ, rplR, rplS, rplT, rplU, rplV, rplW, rplX, rplY, rpmA, rpmB, rpmC, rpmD, rpmE, rpmF, rpmG, rpmH, rpmI, rpmJ, rpsA, rpsB, rpsC, rpsD, rpsE, rpsF, rpsG, rpsH, rpsI, rpsJ, rpsK, rpsL, rpsM, rpsN, rpsO, rpsP, rpsQ, rpsR, rpsS, rpsT, rpsU_R

192. T_DCUBR
   446 amino acid + 1338 ATP => Succinate transport + 446 AMP + 446 Pyrophosphate + 892 ADP + 892 Phosphate (inorganic)  (cytosol)
   Genes: rplA, rplB, rplC, rplD, rplE, rplF, rplI, rplJ, rplK, rplL, rplM, rplN, rplO, rplP, rplQ, rplR, rplS, rplT, rplU, rplV, rplW, rplX, rplY, rpmA, rpmB, rpmC, rpmD, rpmE, rpmF, rpmG, rpmH, rpmI, rpmJ, rpsA, rpsB, rpsC, rpsD, rpsE, rpsF, rpsG, rpsH, rpsI, rpsJ, rpsK, rpsL, rpsM, rpsN, rpsO, rpsP, rpsQ, rpsR, rpsS, rpsT, rpsU_R

193. T_DCUC
   461 amino acid + 1383 ATP => Succinate efflux + 461 AMP + 461 Pyrophosphate + 922 ADP + 922 Phosphate (inorganic)  (cytosol)
   Genes: rplA, rplB, rplC, rplD, rplE, rplF, rplI, rplJ, rplK, rplL, rplM, rplN, rplO, rplP, rplQ, rplR, rplS, rplT, rplU, rplV, rplW, rplX, rplY, rpmA, rpmB, rpmC, rpmD, rpmE, rpmF, rpmG, rpmH, rpmI, rpmJ, rpsA, rpsB, rpsC, rpsD, rpsE, rpsF, rpsG, rpsH, rpsI, rpsJ, rpsK, rpsL, rpsM, rpsN, rpsO, rpsP, rpsQ, rpsR, rpsS, rpsT, rpsU_R

194. Maintenance
   ATP => ADP + Phosphate (inorganic)  (cytosol)

195. GALM2R
   b-D-Glucose => a-D-Glucose  (cytosol)
   Genes: galM_GALM2R

196. GALM2R_rev
   a-D-Glucose => b-D-Glucose  (cytosol)
   Genes: galM_GALM2R

197. GLK
   a-D-Glucose + ATP => Glucose 6-phosphate + ADP  (cytosol)
   Genes: glk_GLK